One subsystem of Brevundimonas-naejangsanensis (paromita98/RECONSTRUCTION-OF-GENOME-SCALE-METABOLIC-MODEL), a genome-scale metabolic model of Brevundimonas naejangsanensis: 6 reactions and 8 genes.

1. Acetyl-CoA:acetyl-CoA C-acetyltransferase, EC 2.3.1.9
   2 Acetyl-CoA <-> CoA + Acetoacetyl-CoA  (cytosol)
   Genes: NZ_CP032707_1_1318063_1319265 or NZ_CP032707_1_193219_192020 or NZ_CP032707_1_2505423_2504272 or NZ_CP032707_1_649706_648540 or NZ_CP032707_1_850440_851642

2. Acetoacetyl-CoA hydrolase, EC 3.1.2.11
   H2O + Acetoacetyl-CoA -> H+ + CoA + Acetoacetate  (cytosol)
   Genes: NZ_CP032707_1_1317355_1317981 or NZ_CP032707_1_1968289_1967666

3. butanoyl-CoA:acetyl-CoA C-butanoyltransferase, EC 2.3.1.9, 2.3.1.16
   Acetyl-CoA + Butyryl-CoA <-> CoA + 3-Oxohexanoyl-CoA  (cytosol)
   Genes: NZ_CP032707_1_1318063_1319265 or NZ_CP032707_1_649730_648540

4. pyruvate ferredoxin oxidoreductase, EC 1.2.7.1, 1.2.7.2
   H+ + CO2 + Acetyl-CoA + 2 Reducedferredoxin <-> Pyruvate + CoA + 2 Oxidizedferredoxin  (cytosol)

5. PDH2, EC 1.2.7.1, 1.2.7.2
   2 H+ + Pyruvate + CoA + FMN -> CO2 + Acetyl-CoA + FMNH2  (cytosol)

6. 2-oxobutanoate:ferredoxin 2-oxidoreductase (CoA-propionylating), EC 1.2.7.1, 1.2.7.2
   CoA + 2-Oxobutyrate + 2 Oxidizedferredoxin -> H+ + CO2 + Propionyl-CoA + 2 Reducedferredoxin  (cytosol)

Genes: NZ_CP032707_1_1318063_1319265, NZ_CP032707_1_193219_192020, NZ_CP032707_1_2505423_2504272, NZ_CP032707_1_649706_648540, NZ_CP032707_1_850440_851642, NZ_CP032707_1_649730_648540, NZ_CP032707_1_1317355_1317981, NZ_CP032707_1_1968289_1967666

Subsystem: isopropanol biosynthesis (engineered)